One carbon pool by folate - Sphingomonas sp. NIBR02145
KEGG pathway spnb00670
Organism: Sphingomonas sp. NIBR02145 (Prokaryotes > Bacteria > Alphaproteobacteria > Sphingomonas)
Derived from the reference map by orthology, which does not show that the pathway is active here.
Only part of this genome's gene assignments is listed here.
Class: Metabolism > Metabolism of cofactors and vitamins

[C1-unit interconversion, prokaryotes (module M00140, partly present)]
1. Tetrahydrofolate <=> 5,10-Methylenetetrahydrofolate. 5,10-Methylenetetrahydrofolate + Glycine + H2O <=> Tetrahydrofolate + L-Serine (R00945, EC 2.1.2.1). Catalysed by glycine hydroxymethyltransferase: glyA (O3305_18855).
2. 5,10-Methylenetetrahydrofolate <=> 5,10-Methenyltetrahydrofolate. 5,10-Methylenetetrahydrofolate + NADP+ <=> 5,10-Methenyltetrahydrofolate + NADPH (R01220, EC 1.5.1.5). Catalysed by methylenetetrahydrofolate dehydrogenase (NADP+) / methenyltetrahydrofolate cyclohydrolase: folD (O3305_13770).
3. 5,10-Methenyltetrahydrofolate <=> 10-Formyltetrahydrofolate. 5,10-Methenyltetrahydrofolate + H2O <=> 10-Formyltetrahydrofolate + H+ (R01655, EC 3.5.4.9). Catalysed by methylenetetrahydrofolate dehydrogenase (NADP+) / methenyltetrahydrofolate cyclohydrolase: folD.
4. 10-Formyltetrahydrofolate <=> Tetrahydrofolate. Reaction R00943.

[Methionine degradation (module M00035, partly present)]
1. L-Methionine => S-Adenosyl-L-methionine. Orthophosphate + Diphosphate + S-Adenosyl-L-methionine <=> ATP + L-Methionine + H2O (R00177, EC 2.5.1.6). Catalysed by S-adenosylmethionine synthetase: metK (O3305_18465).
2. S-Adenosyl-L-methionine => S-Adenosyl-L-homocysteine. Reaction R04858.
3. S-Adenosyl-L-homocysteine => L-Homocysteine. S-Adenosyl-L-homocysteine + H2O <=> Adenosine + L-Homocysteine (R00192, EC 3.13.2.1). Catalysed by adenosylhomocysteinase: ahcY (O3305_02100).
4. L-Serine + L-Homocysteine => L-Cystathionine. Reaction R01290.

[Further reactions]
5-Methyltetrahydrofolate <=> Tetrahydrofolate. 5-Methyltetrahydrofolate + L-Homocysteine <=> Tetrahydrofolate + L-Methionine (R00946, EC 2.1.1.13). Catalysed by 5-methyltetrahydrofolate--homocysteine methyltransferase: metH (O3305_12855), O3305_12860.
Tetrahydrofolate <=> 5,10-Methylenetetrahydrofolate. [Protein]-S8-aminomethyldihydrolipoyllysine + Tetrahydrofolate <=> Dihydrolipoylprotein + 5,10-Methylenetetrahydrofolate + Ammonia (R04125, EC 2.1.2.10). Catalysed by glycine cleavage system T protein (aminomethyltransferase): gcvT (O3305_11290).
5,10-Methylenetetrahydrofolate => 5-Methyltetrahydrofolate. 5-Methyltetrahydrofolate + NAD+ <=> 5,10-Methylenetetrahydrofolate + NADH + H+ (R07168, EC 1.5.1.54). Catalysed by methylenetetrahydrofolate reductase (NADH): metF (O3305_12865).
5,10-Methenyltetrahydrofolate => Folinic acid. Folinic acid <=> 5,10-Methenyltetrahydrofolate + H2O (R02300, EC 2.1.2.10). Catalysed by glycine cleavage system T protein (aminomethyltransferase): gcvT.
5,10-Methenyltetrahydrofolate => Tetrahydrofolate. 5'-Phosphoribosylglycinamide + 5,10-Methenyltetrahydrofolate + H2O <=> 5'-Phosphoribosyl-N-formylglycinamide + Tetrahydrofolate (R04326, EC 2.1.2.2). Catalysed by phosphoribosylglycinamide formyltransferase 1: purN (O3305_04885).
10-Formyltetrahydrofolate <=> Tetrahydrofolate. 10-Formyltetrahydrofolate + 5'-Phosphoribosylglycinamide <=> Tetrahydrofolate + 5'-Phosphoribosyl-N-formylglycinamide (R04325, EC 2.1.2.2). Catalysed by phosphoribosylglycinamide formyltransferase 1: purN.
10-Formyltetrahydrofolate <=> Tetrahydrofolate. 10-Formyltetrahydrofolate + 1-(5'-Phosphoribosyl)-5-amino-4-imidazolecarboxamide <=> Tetrahydrofolate + 1-(5'-Phosphoribosyl)-5-formamido-4-imidazolecarboxamide (R04560, EC 2.1.2.3). Catalysed by phosphoribosylaminoimidazolecarboxamide formyltransferase / IMP cyclohydrolase: purH (O3305_15120).

[Other genes on the map]
gcvPA (O3305_11275): glycine cleavage system P protein (glycine dehydrogenase) subunit 1 [K00282; EC 1.4.4.2]
lpdA (O3305_17850): (GenBank) dihydrolipoyl dehydrogenase [K00382; EC 1.8.1.4]
lpdA (O3305_21825): (GenBank) dihydrolipoyl dehydrogenase [K00382; EC 1.8.1.4]
gcvH (O3305_11285): glycine cleavage system H protein [K02437]
